# Nucleotide metabolism - Synechococcus sp. LA31
KEGG pathway synl01232
Organism: Synechococcus sp. LA31 (Prokaryotes > Bacteria > Cyanobacteriota > Synechococcus)
Projected from a reference pathway through KEGG orthologs, so not all of it need apply to this organism.
Only part of this genome's gene assignments is listed here.
Class: Pathway map

[Guanine ribonucleotide biosynthesis, IMP => GDP,GTP (module M00050, complete in this genome)]
1. IMP => Xanthosine 5'-phosphate. IMP + NAD+ + H2O <=> Xanthosine 5'-phosphate + NADH + H+ (R01130, EC 1.1.1.205). Catalysed by IMP dehydrogenase: KJJ24_07415.
2. Xanthosine 5'-phosphate => GMP. ATP + Xanthosine 5'-phosphate + Ammonia <=> AMP + Diphosphate + GMP (R01230, EC 6.3.5.2). Catalysed by GMP synthase (glutamine-hydrolysing): guaA (KJJ24_11855). Alternatively: ATP + Xanthosine 5'-phosphate + L-Glutamine + H2O <=> AMP + Diphosphate + GMP + L-Glutamate (R01231, EC 6.3.5.2). Catalysed by GMP synthase (glutamine-hydrolysing): guaA.
3. GMP <=> GDP. ATP + GMP <=> ADP + GDP (R00332, EC 2.7.4.8). Catalysed by guanylate kinase: gmk (KJJ24_07570).
4. GDP <=> GTP. ATP + GDP <=> ADP + GTP (R00330, EC 2.7.4.6). Catalysed by nucleoside-diphosphate kinase: ndk (KJJ24_12745).

[Pyrimidine ribonucleotide biosynthesis, UMP => UDP/UTP,CDP/CTP (module M00052, complete in this genome)]
1. UMP <=> UDP. ATP + UMP <=> ADP + UDP (R00158, EC 2.7.4.22). Catalysed by uridylate kinase: pyrH (KJJ24_02890).
2. UDP <=> UTP. ATP + UDP <=> ADP + UTP (R00156, EC 2.7.4.6). Catalysed by nucleoside-diphosphate kinase: ndk.
3. UTP => CTP. ATP + UTP + Ammonia <=> ADP + Orthophosphate + CTP (R00571, EC 6.3.4.2). Catalysed by CTP synthase: KJJ24_12390. Alternatively: ATP + UTP + L-Glutamine + H2O <=> ADP + Orthophosphate + CTP + L-Glutamate (R00573, EC 6.3.4.2). Catalysed by CTP synthase: KJJ24_12390.
4. CTP <=> CDP. ATP + CDP <=> ADP + CTP (R00570, EC 2.7.4.6). Catalysed by nucleoside-diphosphate kinase: ndk.

[Adenine ribonucleotide biosynthesis, IMP => ADP,ATP (module M00049, complete in this genome)]
1. IMP => N6-(1,2-Dicarboxyethyl)-AMP. GTP + IMP + L-Aspartate <=> GDP + Orthophosphate + N6-(1,2-Dicarboxyethyl)-AMP (R01135, EC 6.3.4.4). Catalysed by adenylosuccinate synthase: KJJ24_02985.
2. N6-(1,2-Dicarboxyethyl)-AMP => AMP. N6-(1,2-Dicarboxyethyl)-AMP <=> Fumarate + AMP (R01083, EC 4.3.2.2). Catalysed by adenylosuccinate lyase: KJJ24_14230.
3. AMP <=> ADP. ATP + AMP <=> 2 ADP (R00127, EC 2.7.4.3). Catalysed by adenylate kinase: KJJ24_09285.
4. ADP <=> ATP. ATP + NDP <=> ADP + Nucleoside triphosphate (R00331, EC 2.7.4.6). Catalysed by nucleoside-diphosphate kinase: ndk.

[Deoxyribonucleotide biosynthesis, ADP/GDP/CDP/UDP => dATP/dGTP/dCTP/dUTP (module M00053, partly present)]
1. ADP => dADP. Reaction R02017.
2. dADP <=> dATP. ATP + dADP <=> ADP + dATP (R01137, EC 2.7.4.6). Catalysed by nucleoside-diphosphate kinase: ndk.
3. New starting compound: GDP => dGDP. Reaction R02019.
4. dGDP <=> dGTP. ATP + dGDP <=> ADP + dGTP (R01857, EC 2.7.4.6). Catalysed by nucleoside-diphosphate kinase: ndk.
5. New starting compound: CDP => dCDP. Reaction R02024.
6. dCDP <=> dCTP. ATP + dCDP <=> ADP + dCTP (R02326, EC 2.7.4.6). Catalysed by nucleoside-diphosphate kinase: ndk.
7. New starting compound: UDP <=> dUDP. Reaction R02018.
8. dUDP <=> dUTP. ATP + dUDP <=> ADP + dUTP (R02331, EC 2.7.4.6). Catalysed by nucleoside-diphosphate kinase: ndk.

[Pyrimidine deoxyribonucleotide biosynthesis, UDP => dTTP (module M00938, partly present)]
1. UDP <=> dUDP. Reaction R02018.
2. dUDP <=> dUTP. Reaction R02331 (ndk), as in step 8 of module M00053.
3. dUTP => dUMP. Reaction R02100.
4. dUMP => dTMP. 5,10-Methylenetetrahydrofolate + dUMP + NADPH + H+ <=> Tetrahydrofolate + dTMP + NADP+ (R06613, EC 2.1.1.148). Catalysed by thymidylate synthase (FAD): thyX (KJJ24_10285).
5. dTMP => dTDP. ATP + dTMP <=> ADP + dTDP (R02094, EC 2.7.4.9). Catalysed by dTMP kinase: tmk (KJJ24_13495).
6. dTDP <=> dTTP. ATP + dTDP <=> ADP + dTTP (R02093, EC 2.7.4.6). Catalysed by nucleoside-diphosphate kinase: ndk.

[Adenine ribonucleotide degradation, AMP => Urate (module M00958, partly present)]
1. AMP => IMP. Reaction R00181.
2. IMP => Inosine. IMP + H2O <=> Inosine + Orthophosphate (R01126, EC 3.1.3.5). Catalysed by 5'/3'-nucleotidase: surE (KJJ24_00080).
3. From the substrate of step 1: AMP => Adenosine. AMP + H2O <=> Adenosine + Orthophosphate (R00183, EC 3.1.3.5). Catalysed by 5'/3'-nucleotidase: surE.
4. Adenosine => Inosine. Adenosine + H2O <=> Inosine + Ammonia (R01560, EC 3.5.4.4). Catalysed by purine-nucleoside/S-methyl-5'-thioadenosine phosphorylase / adenosine deaminase: pgeF (KJJ24_02530).
5. Inosine <=> Hypoxanthine. Inosine + Orthophosphate <=> Hypoxanthine + alpha-D-Ribose 1-phosphate (R01863, EC 2.4.2.1). Catalysed by purine-nucleoside/S-methyl-5'-thioadenosine phosphorylase / adenosine deaminase: pgeF.
6. Hypoxanthine => Xanthine. Reaction R01768 or R01769.
7. Xanthine => Urate. Reaction R02103 or R02107.

[Guanine ribonucleotide degradation, GMP => Urate (module M00959, partly present)]
1. GMP => Guanosine. GMP + H2O <=> Guanosine + Orthophosphate (R01227, EC 3.1.3.5). Catalysed by 5'/3'-nucleotidase: surE.
2. Guanosine <=> Guanine. Guanosine + Orthophosphate <=> Guanine + alpha-D-Ribose 1-phosphate (R02147, EC 2.4.2.1). Catalysed by purine-nucleoside/S-methyl-5'-thioadenosine phosphorylase / adenosine deaminase: pgeF.
3. Guanine => Xanthine. Guanine + H2O <=> Xanthine + Ammonia (R01676, EC 3.5.4.3). Catalysed by guanine deaminase: KJJ24_04215.
4. Xanthine => Urate. Reaction R02103 or R02107.

[Further reactions]
- Adenine <=> AMP. AMP + Diphosphate <=> Adenine + 5-Phospho-alpha-D-ribose 1-diphosphate (R00190, EC 2.4.2.7). Catalysed by adenine phosphoribosyltransferase: KJJ24_05670.
- dGMP => Deoxyguanosine. dGMP + H2O <=> Deoxyguanosine + Orthophosphate (R01968, EC 3.1.3.5). Catalysed by 5'/3'-nucleotidase: surE.
- dGMP <=> dGDP. ATP + dGMP <=> ADP + dGDP (R02090, EC 2.7.4.8). Catalysed by guanylate kinase: gmk.
- Cytosine => Uracil. Cytosine + H2O <=> Uracil + Ammonia (R00974, EC 3.5.4.1). Catalysed by cytosine/creatinine deaminase: KJJ24_07975; cytosine/creatinine deaminase: KJJ24_14050.
- Uracil => UMP. UMP + Diphosphate <=> Uracil + 5-Phospho-alpha-D-ribose 1-diphosphate (R00966, EC 2.4.2.9). Catalysed by uracil phosphoribosyltransferase: upp (KJJ24_03950); pyrimidine operon attenuation protein / uracil phosphoribosyltransferase: pyrR (KJJ24_14485).
- UMP => Uridine. UMP + H2O <=> Uridine + Orthophosphate (R00963, EC 3.1.3.5). Catalysed by 5'/3'-nucleotidase: surE.
- CMP => Cytidine. CMP + H2O <=> Cytidine + Orthophosphate (R00511, EC 3.1.3.5). Catalysed by 5'/3'-nucleotidase: surE.
- CMP <=> CDP. ATP + CMP <=> ADP + CDP (R00512, EC 2.7.4.25). Catalysed by pantoate ligase / CMP/dCMP kinase: KJJ24_09595.
- dUMP => dUDP. ATP + dUMP <=> ADP + dUDP (R02098, EC 2.7.4.9). Catalysed by dTMP kinase: tmk.
- dUMP => Deoxyuridine. dUMP + H2O <=> Deoxyuridine + Orthophosphate (R02102, EC 3.1.3.5). Catalysed by 5'/3'-nucleotidase: surE.
- dCMP => Deoxycytidine. dCMP + H2O <=> Deoxycytidine + Orthophosphate (R01664, EC 3.1.3.5). Catalysed by 5'/3'-nucleotidase: surE.
- dCMP <=> dCDP. ATP + dCMP <=> ADP + dCDP (R01665, EC 2.7.4.25). Catalysed by pantoate ligase / CMP/dCMP kinase: KJJ24_09595.
- dCTP => dUTP. dCTP + H2O <=> dUTP + Ammonia (R02325, EC 3.5.4.13). Catalysed by dCTP deaminase: KJJ24_10290.
- dTMP => Thymidine. dTMP + H2O <=> Thymidine + Orthophosphate (R01569, EC 3.1.3.5). Catalysed by 5'/3'-nucleotidase: surE.
- dTTP => dTMP. dTTP + H2O <=> dTMP + Diphosphate (R11323, EC 3.6.1.-). Catalysed by nucleoside triphosphate pyrophosphatase: maf (KJJ24_00250).
- Adenosine <=> Adenine. Adenosine + Orthophosphate <=> Adenine + alpha-D-Ribose 1-phosphate (R01561, EC 2.4.2.1). Catalysed by purine-nucleoside/S-methyl-5'-thioadenosine phosphorylase / adenosine deaminase: pgeF.
- Xanthosine 5'-phosphate => Xanthosine. Xanthosine 5'-phosphate + H2O <=> Xanthosine + Orthophosphate (R02719, EC 3.1.3.5). Catalysed by 5'/3'-nucleotidase: surE.
- ATP => dATP. dATP + Thioredoxin disulfide + H2O <=> ATP + Thioredoxin (R02014, EC 1.17.4.2). Catalysed by ribonucleotide reductase, class II: nrdJ (KJJ24_05620).
- GTP => dGTP. dGTP + Thioredoxin disulfide + H2O <=> GTP + Thioredoxin (R02020, EC 1.17.4.2). Catalysed by ribonucleotide reductase, class II: nrdJ.
- UTP => UMP. UTP + H2O <=> UMP + Diphosphate (R00662, EC 3.6.1.-). Catalysed by nucleoside triphosphate pyrophosphatase: maf.
- UTP => dUTP. dUTP + Thioredoxin disulfide + H2O <=> UTP + Thioredoxin (R02023, EC 1.17.4.2). Catalysed by ribonucleotide reductase, class II: nrdJ.
- CTP => CMP. CTP + H2O <=> CMP + Diphosphate (R00515, EC 3.6.1.-). Catalysed by nucleoside triphosphate pyrophosphatase: maf.
- CTP => dCTP. dCTP + Thioredoxin disulfide + H2O <=> CTP + Thioredoxin (R02022, EC 1.17.4.2). Catalysed by ribonucleotide reductase, class II: nrdJ.
- XTP => Xanthosine 5'-phosphate. XTP + H2O <=> Xanthosine 5'-phosphate + Diphosphate (R02720, EC 3.6.1.66). Catalysed by XTP/dITP diphosphohydrolase: rdgB (KJJ24_10525).
- dIDP <=> dITP. ATP + dIDP <=> ADP + dITP (R03530, EC 2.7.4.6). Catalysed by nucleoside-diphosphate kinase: ndk.
- dITP => 2'-Deoxyinosine 5'-phosphate. dITP + H2O <=> 2'-Deoxyinosine 5'-phosphate + Diphosphate (R03531, EC 3.6.1.66). Catalysed by XTP/dITP diphosphohydrolase: rdgB.
- 2'-Deoxyinosine 5'-phosphate => Deoxyinosine. 2'-Deoxyinosine 5'-phosphate + H2O <=> Deoxyinosine + Orthophosphate (R12958, EC 3.1.3.5). Catalysed by 5'/3'-nucleotidase: surE.
- IDP <=> ITP. ATP + IDP <=> ADP + ITP (R00722, EC 2.7.4.6). Catalysed by nucleoside-diphosphate kinase: ndk.
- dAMP <=> dADP. ATP + dAMP <=> ADP + dADP (R01547, EC 2.7.4.3). Catalysed by adenylate kinase: KJJ24_09285.
- dAMP => Deoxyadenosine. dAMP + H2O <=> Deoxyadenosine + Orthophosphate (R02088, EC 3.1.3.5). Catalysed by 5'/3'-nucleotidase: surE.

[Modules complete in this genome]
- Adenine ribonucleotide biosynthesis, IMP => ADP,ATP (M00049)
- Guanine ribonucleotide biosynthesis, IMP => GDP,GTP (M00050)
- Pyrimidine ribonucleotide biosynthesis, UMP => UDP/UTP,CDP/CTP (M00052)
